One subsystem of BiGGr 562_29032, a genome-scale metabolic model of Escherichia coli (genome 562.29032): 9 reactions and 24 genes.
The model file names no subsystems; reactions are grouped by the subsystem or pathway that their identifiers have in BiGG, VMH, KEGG or MetaCyc, so a group may be only a fragment of its pathway.

1. acetate kinase, EC 2.7.2.1, 2.7.2.15
   acetate + ATP(4-) <=> acetyl phosphate(2-) + ADP(3-)  (cytosol)
   Genes: KEJEIIOB_03093 or KEJEIIOB_03586 or KEJEIIOB_02265

2. phosphotransacetylase, EC 2.3.1.8
   acetyl-CoA(4-) + phosphate <=> acetyl phosphate(2-) + coenzyme A(4-)  (cytosol)
   Genes: KEJEIIOB_03092 or KEJEIIOB_02933

3. acetaldehyde dehydrogenase (acetylating), EC 1.2.1.10
   acetaldehyde + coenzyme A(4-) + NAD(1-) <=> acetyl-CoA(4-) + hydron + NADH(2-)  (cytosol)
   Genes: KEJEIIOB_00595 or KEJEIIOB_04176

4. alcohol dehydrogenase (ethanol), EC 1.1.1.1, 1.1.1.71
   ethanol + NAD(1-) <=> acetaldehyde + hydron + NADH(2-)  (cytosol)
   Genes: KEJEIIOB_04176 or KEJEIIOB_03925

5. oxaloacetate decarboxylase, EC 1.1.1.38, 1.1.1.40, 4.1.1.3
   hydron + oxaloacetate(2-) => CO2 + pyruvate  (cytosol)
   Genes: KEJEIIOB_03585

6. pyruvate formate lyase, EC 2.3.1.54
   coenzyme A(4-) + pyruvate => acetyl-CoA(4-) + formate  (cytosol)
   Genes: (KEJEIIOB_00036 and KEJEIIOB_04488) or (KEJEIIOB_00036 and KEJEIIOB_02266) or (KEJEIIOB_01416 and KEJEIIOB_01415) or (KEJEIIOB_00036 and KEJEIIOB_04488 and KEJEIIOB_02780)

7. Formate-hydrogen lyase
   formate + hydron => CO2 + dihydrogen  (cytosol)
   Genes: KEJEIIOB_01282 and KEJEIIOB_02661 and KEJEIIOB_02660 and KEJEIIOB_02659 and KEJEIIOB_02663 and KEJEIIOB_02662 and KEJEIIOB_02664 Closed in the default model.

8. D-lactate dehydrogenase, EC 1.1.1.28
   (R)-lactate + NAD(1-) <=> hydron + NADH(2-) + pyruvate  (cytosol)
   Genes: KEJEIIOB_04022

9. acetyl-CoA synthetase, EC 6.2.1.1
   acetate + ATP(4-) + coenzyme A(4-) => acetyl-CoA(4-) + adenosine 5'-monophosphate(2-) + diphosphate(3-)  (cytosol)
   Genes: KEJEIIOB_01293

Genes: KEJEIIOB_00595, KEJEIIOB_04176, KEJEIIOB_01293, KEJEIIOB_00036, KEJEIIOB_04488, KEJEIIOB_02266, KEJEIIOB_01416, KEJEIIOB_01415, KEJEIIOB_02780, KEJEIIOB_03092, KEJEIIOB_02933, KEJEIIOB_03093, KEJEIIOB_03586, KEJEIIOB_02265, KEJEIIOB_03925, KEJEIIOB_03585, KEJEIIOB_01282, KEJEIIOB_02661, KEJEIIOB_02660, KEJEIIOB_02659, KEJEIIOB_02663, KEJEIIOB_02662, KEJEIIOB_02664, KEJEIIOB_04022

Subsystem: Pyruvate metabolism